Chloroalkane and chloroalkene degradation - Listeria monocytogenes 08-5578 (serotype 1/2a)
KEGG pathway lmn00625
Organism: Listeria monocytogenes 08-5578 (serotype 1/2a) (Prokaryotes > Bacteria > Bacilli > Listeria)
Derived from the reference map by orthology, which does not show that the pathway is active here.
Class: Metabolism > Xenobiotics biodegradation and metabolism

Reactions:
- trans-3-Chloro-2-propene-1-ol => trans-3-Chloroallyl aldehyde. trans-3-Chloro-2-propene-1-ol + NAD+ <=> trans-3-Chloroallyl aldehyde + NADH + H+ (R05233, EC 1.1.1.1). Catalysed by acetaldehyde dehydrogenase / alcohol dehydrogenase: LM5578_1781.
- cis-3-Chloro-2-propene-1-ol => cis-3-Chloroallyl aldehyde. cis-3-Chloro-2-propene-1-ol + NAD+ <=> cis-3-Chloroallyl aldehyde + NADH + H+ (R05234, EC 1.1.1.1). Catalysed by acetaldehyde dehydrogenase / alcohol dehydrogenase: LM5578_1781.
